Organism: Mus musculus
Category: Metabolic
Propagated by homology from PW017283

Description
A triglyceride (TG, triacylglycerol, TAG, or triacylglyceride) is an ester derived from glycerol and three fatty acids. Triglycerides are the main constituents of body fat in humans and other animals, as well as vegetable fat. They are also present in the blood to enable the bidirectional transference of adipose fat and blood glucose from the liver, and are a major component of human skin oils (Wikipedia). De novo biosynthesis of triglycerides is also known as the phosphatidic acid pathway, and it is mainly associated with the liver and adipose tissue. All membrane-localized enzymes are coloured dark green in the image. First, dihydroxyacetone phosphate (or glycerone phosphate) from glycolysis is used by the cytosolic enzyme glycerol-3-phosphate dehydrogenase [NAD(+)] to synthesize sn-glycerol 3-phosphate. Second, the mitochondrial outer membrane enzyme glycerol-3-phosphate acyltransferase esterifies an acyl-group to the sn-1 position of sn-glycerol 3-phosphate to form 1-acyl-sn-glycerol 3-phosphate (lysophosphatidic acid or LPA). The next three steps are localized to the endoplasmic reticulum membrane. The enzyme 1-acyl-sn-glycerol-3-phosphate acyltransferase converts LPA into phosphatidic acid (1,2-diacyl-sn-glycerol 3-phosphate) by esterifying an acyl-group to the sn-2 position of the glycerol backbone. Next, magnesium-dependent phosphatidate phosphatase catalyzes the conversion of phosphatidic acid into diacylglycerol. Last, the enzyme diacylglycerol O-acyltransferase synthesizes triacylglycerol from diacylglycerol and a fatty acyl-CoA.

Reactions
1. NADH + Dihydroxyacetone phosphate + Hydrogen Ion => NAD + Glycerol 3-phosphate; catalysed by Glycerol-3-phosphate dehydrogenase [NAD(+)], cytoplasmic (Gpd1)
2. Tetradecanoyl-CoA + Glycerol 3-phosphate => Coenzyme A + LPA(14:0/0:0); catalysed by Glycerol-3-phosphate acyltransferase 1, mitochondrial (Gpam)
3. Transport: LPA(14:0/0:0) [Mitochondrial Outer Membrane] => LPA(14:0/0:0) [Endoplasmic Reticulum Membrane]
4. LPA(14:0/0:0) + Myristoleoyl-CoA => Coenzyme A + PA(14:0/14:1(9Z)); catalysed by 1-acyl-sn-glycerol-3-phosphate acyltransferase beta (Agpat2)
5. PA(14:0/14:1(9Z)) + Water => DG(14:0/14:1(9Z)/0:0) + Phosphate; catalysed by Phosphatidate phosphatase LPIN1 (Lpin1)
6. Clupanodonoyl-CoA + DG(14:0/14:1(9Z)/0:0) => Coenzyme A + TG(14:0/14:1(9Z)/22:5(7Z,10Z,13Z,16Z,19Z)); catalysed by Diacylglycerol O-acyltransferase 1 (Dgat1)

Linked pathways
Glycolysis via Dihydroxyacetone phosphate

Proteins
Diacylglycerol O-acyltransferase 1 (Dgat1, Q9Z2A7); Glycerol-3-phosphate acyltransferase 1, mitochondrial (Gpam, Q61586); Phosphatidate phosphatase LPIN1 (Lpin1, Q91ZP3); 1-acyl-sn-glycerol-3-phosphate acyltransferase beta (Agpat2, Q8K3K7); Glycerol-3-phosphate dehydrogenase [NAD(+)], cytoplasmic (Gpd1, P13707)

Metabolites
Clupanodonoyl-CoA; Coenzyme A; DG(14:0/14:1(9Z)/0:0); Dihydroxyacetone phosphate; Glycerol 3-phosphate; Hydrogen Ion; LPA(14:0/0:0); Myristoleoyl-CoA; NAD; NADH; PA(14:0/14:1(9Z)); Phosphate; TG(14:0/14:1(9Z)/22:5(7Z,10Z,13Z,16Z,19Z)); Tetradecanoyl-CoA; Water

References
PMID 8944226

Pathway: De Novo Triacylglycerol Biosynthesis TG(14:0/14:1(9Z)/22:5(7Z,10Z,13Z,16Z,19Z)) (SMP0063953, PW064963)